Folate Metabolism in Aquifex aeolicus VF5
Subsystem of Aquifex_aeolicus_VF5_SEED_model (dengxiao01/model_contorl), a genome-scale metabolic model of Aquifex aeolicus VF5. It holds 6 reactions and 4 genes.
The model file names no subsystems; reactions are grouped by the subsystem or pathway that their identifiers have in BiGG, VMH, KEGG or MetaCyc, so a group may be only a fragment of its pathway.

- NADH + 2 H(+) + glycolate <=> glycolaldehyde + NAD(+) + H2O in the cytoplasm. mnxr100060c3 (EC 1.2.1.19, 1.2.1.21, 1.2.1.3, 1.2.1.4, 1.2.1.5, 1.2.1.69), no gene assigned.
- H(+) + (7,8-dihydropterin-6-yl)methyl diphosphate + AMP <=> ATP + 6-hydroxymethyl-7,8-dihydropterin in the cytoplasm. mnxr145237c3 (EC 2.7.6.3), encoded by peg.125.
- (6S)-10-formyltetrahydrofolate + H(+) <=> 5,10-methenyltetrahydrofolate + H2O in the cytoplasm. mnxr188454c3 (EC 1.5.1.15, 3.5.4.9), encoded by peg.1319.
- (6R)-5,10-methylene-5,6,7,8-tetrahydrofolate + NADP(+) <=> 5,10-methenyltetrahydrofolate + NADPH in the cytoplasm. mnxr188456c3 (EC 1.5.1.15, 1.5.1.5), encoded by peg.1319.
- (6S)-10-formyltetrahydrofolate + H2O => (6S)-5,6,7,8-tetrahydrofolate + H(+) + formate in the cytoplasm. mnxr191095c3 (EC 3.5.1.10), encoded by peg.1262.
- H(+) + folate + NADPH <=> 7,8-dihydrofolate + NADP(+) in the cytoplasm. mnxr97400c3 (EC 1.5.1.3, 1.5.1.33), encoded by peg.704.